One subsystem of 717960.3 (emmamglass/Bacterial_Pathogens_GENRE_Database), a genome-scale metabolic model of Faecalitalea cylindroides T2-87: 5 reactions and 9 genes.
The model file names no subsystems; reactions are grouped by the subsystem or pathway that their identifiers have in BiGG, VMH, KEGG or MetaCyc, so a group may be only a fragment of its pathway.
The model names genes by KEGG entries, such as aarg:Aargi30884_12240. These are probably homologs, not this organism's own genes.

1. 2-Oxobutanoate formate lyase, EC 2.3.1.-, 2.3.1.54
   CoA + 2-Oxobutyrate <-> Propionyl-CoA + Formate  (cytosol)
   Genes: aarg:Aargi30884_12240 or euc:EC1_17630 or euc:EC1_20870 or ciu:G4D55_04630 or cbut:ATN24_18795 or erm:EYR00_04225

2. PTAALT-RXN, EC 2.3.1.-, 2.3.1.222, 2.3.1.8
   Phosphate + Propionyl-CoA <-> Propionyl phosphate + CoA  (cytosol)
   Genes: euc:EC1_02650

3. ATP:propanoate phosphotransferase, EC 2.7.2.1, 2.7.2.15
   ATP + Propionate <-> ADP + Propionyl phosphate  (cytosol)
   Genes: euc:EC1_14560

4. Lactoyl-Coa:Propanoate Coa-Transferase, EC 2.8.3.-, 2.8.3.1
   Lactoyl-CoA + Propionate <-> L-Lactate + Propionyl-CoA  (cytosol)
   Genes: euc:EC1_11870

5. (S)-2-Methyl-3-oxopropanoyl-CoA:pyruvate carboxyltransferase, EC 2.1.3.1
   Pyruvate + D-methylmalonyl-CoA <-> Oxaloacetate + Propionyl-CoA  (cytosol)

Genes: aarg:Aargi30884_12240, euc:EC1_17630, euc:EC1_20870, ciu:G4D55_04630, cbut:ATN24_18795, erm:EYR00_04225, euc:EC1_02650, euc:EC1_11870, euc:EC1_14560

Subsystem: Propanoate metabolism